A KEGG organism pathway
Organism: Campylobacter jejuni subsp. jejuni 00-2426 (Prokaryotes > Bacteria > Campylobacterota > Campylobacter)
Genes are placed on KEGG's reference pathway by orthology. The organism may not use every step.

Genes
  N564_00583: endonuclease III [K10773; EC 3.2.2.-, 4.2.99.18]
  N564_00079: uracil-DNA glycosylase [K03648; EC 3.2.2.27]
  N564_01607: adenine glycosylase [K03575; EC 3.2.2.31]
  N564_00933: phage SPO1 DNA polymerase-related protein [K21929; EC 3.2.2.27]
  N564_00240: exodeoxyribonuclease III [K01142; EC 3.1.11.2]
  N564_00027: recombinase RecJ [K07462; EC 3.1.-.-]
  N564_00574: NAD-dependent DNA ligase LigA [K01972; EC 6.5.1.2]

This pathway is Base excision repair - Campylobacter jejuni subsp. jejuni 00-2426.
KEGG pathway cjej03410
Class: Genetic Information Processing > Replication and repair
